Steroid biosynthesis in Saccharomyces cerevisiae S288C
Subsystem of The Consensus Genome-Scale Metabolic Model of Yeast (hongzhonglu/digital_cell_course), a genome-scale metabolic model of Saccharomyces cerevisiae S288C. It holds 29 reactions and 16 genes.

- oleoyl-CoA + ergosterol -> CoA + ergosteryl oleate in the endoplasmic reticulum membrane. acyl-CoA:sterol acyltransferase (oleoyl-CoA:ergosterol), ER membrane (EC 2.3.1.26), encoded by ARE1 [YCR048W] or ARE2 [YNR019W]. PMID 10672016. rxnDirection curated (PR #227)
- episterol + H+ + NADPH + oxygen -> ergosta-5,7,24(28)-trien-3beta-ol + 2 H2O + NADP(+) in the cytoplasm. C-5 sterol desaturase (EC 1.14.19.20), encoded by ERG3 [YLR056W].
- NADP(+) + zymosterol intermediate 1c -> CO2 + NADPH + zymosterol intermediate 2 in the cytoplasm. C-3 sterol dehydrogenase (EC 1.1.1.170), encoded by ERG26 [YGL001C]. PMID 22194828. model.S(601,210) curated (PR #222)
- H+ + NADPH + zymosterol intermediate 2 -> NADP(+) + zymosterol in the cytoplasm. C-3 sterol keto reductase (zymosterol) (EC 1.1.1.270), encoded by ERG27 [YLR100W].
- S-adenosyl-L-methionine + zymosterol -> fecosterol + H+ + S-adenosyl-L-homocysteine in the cytoplasm. S-adenosyl-methionine delta-24-sterol-c-methyltransferase (EC 2.1.1.41), encoded by ERG6 [YML008C].
- oxygen + S-adenosyl-L-methionine + zymosterol -> ergosta-5,7,22,24(28)-tetraen-3beta-ol + H+ + 2 H2O + S-adenosyl-L-homocysteine in the cytoplasm. cholestenol delta-isomerase, lumped reaction, no gene assigned.
- ergosta-5,7,22,24(28)-tetraen-3beta-ol + H+ + NADPH -> ergosterol + NADP(+) in the endoplasmic reticulum. C-s24 sterol reductase (EC 1.3.1.71), encoded by ERG4 [YGL012W].
- (S)-2,3-epoxysqualene -> lanosterol in the cytoplasm. lanosterol synthase (EC 5.4.99.7), encoded by ERG7 [YHR072W].
- 2 H+ + lanosterol + 3 NADPH + 3 oxygen -> 4,4-dimethyl-5alpha-cholesta-8,14,24-trien-3beta-ol + formate + 4 H2O + 3 NADP(+) in the cytoplasm. cytochrome P450 lanosterol 14-alpha-demethylase (NADP) (EC 1.14.13.70, 1.6.2.4), encoded by ERG11 [YHR007C] and NCP1 [YHR042W]. PMID 10622712.
- 4,4-dimethyl-5alpha-cholesta-8,14,24-trien-3beta-ol + H+ + NADPH -> 14-demethyllanosterol + NADP(+) in the cytoplasm. C-14 sterol reductase (EC 1.3.1.70), encoded by ERG24 [YNL280C].
- 14-demethyllanosterol [cytoplasm] + 5 H+ [cytoplasm] + 3 oxygen [cytoplasm] + 6 Ferrocytochrome b5 [endoplasmic reticulum membrane] -> 4beta-methylzymosterol-4alpha-carboxylic acid [cytoplasm] + 4 H2O [cytoplasm] + 6 Ferricytochrome b5 [endoplasmic reticulum membrane]. C-4 sterol methyl oxidase (4,4-dimethylzymosterol) (EC 1.14.13.72), encoded by ERG25 [YGR060W]. model.S(601,217) curated (PR #222)
- 4beta-methylzymosterol-4alpha-carboxylic acid + NAD -> 3-dehydro-4-methylzymosterol + CO2 + NADH in the cytoplasm. C-3 sterol dehydrogenase (4-methylzymosterol) (EC 1.1.1.170), encoded by ERG26 [YGL001C]. model.S(601,211) curated (PR #222)
- 3-dehydro-4-methylzymosterol + H+ + NADPH -> 4alpha-methylzymosterol + NADP(+) in the cytoplasm. C-3 sterol keto reductase (4-methylzymosterol) (EC 1.1.1.270), encoded by ERG27 [YLR100W].
- 4alpha-methylzymosterol + H+ + NADPH + oxygen -> H2O + NADP(+) + zymosterol intermediate 1a in the cytoplasm. C-4 methyl sterol oxidase (EC 1.14.13.72), encoded by ERG25 [YGR060W].
- H+ + NADPH + oxygen + zymosterol intermediate 1a -> 2 H2O + NADP(+) + zymosterol intermediate 1b in the cytoplasm. C-4 methyl sterol oxidase (EC 1.14.13.72), encoded by ERG25 [YGR060W].
- NADPH + oxygen + zymosterol intermediate 1b -> H2O + NADP(+) + zymosterol intermediate 1c in the cytoplasm. C-4 methyl sterol oxidase (EC 1.14.13.72), encoded by ERG25 [YGR060W]. PMID 22194828. model.S(601,216) curated (PR #222)
- H+ + NADH + oxygen + squalene -> (S)-2,3-epoxysqualene + H2O + NAD in the endoplasmic reticulum. squalene epoxidase (NAD) (EC 1.14.14.17), encoded by ERG1 [YGR175C]. PMID 10622712.
- H+ + NADPH + oxygen + squalene -> (S)-2,3-epoxysqualene + H2O + NADP(+) in the endoplasmic reticulum. squalene epoxidase (NADP) (EC 1.14.14.17), encoded by ERG1 [YGR175C]. PMID 10622712.
- 2 farnesyl diphosphate + H+ + NADPH -> 2 diphosphate + NADP(+) + squalene in the cytoplasm. squalene synthase (EC 2.5.1.21), encoded by ERG9 [YHR190W].
- ergosteryl palmitoleate + H2O -> ergosterol + H+ + palmitoleate in the lipid particle. ergosteryl ester hydrolase (16:1), lipid particle (EC 3.1.1.13), encoded by TGL1 [YKL140W] or YEH1 [YLL012W]. PMID 16835446, 14640980.
- H2O + ergosteryl oleate -> ergosterol + H+ + oleate in the lipid particle. ergosteryl ester hydrolase (18:1), lipid particle (EC 3.1.1.13), encoded by TGL1 [YKL140W] or YEH1 [YLL012W]. PMID 16835446, 14640980.
- H2O + episteryl palmitoleate -> H+ + palmitoleate + episterol in the lipid particle. episteryl ester hydrolase (16:1), lipid particle (EC 3.1.1.13), encoded by YEH1 [YLL012W]. PMID 16835446.
- H2O + episteryl oleate -> H+ + oleate + episterol in the lipid particle. episteryl ester hydrolase (18:1), lipid particle (EC 3.1.1.13), encoded by YEH1 [YLL012W]. PMID 16835446.
- H2O + fecosteryl palmitoleate -> fecosterol + H+ + palmitoleate in the lipid particle. fecosteryl ester hydrolase (16:1), lipid particle (EC 3.1.1.13), encoded by YEH1 [YLL012W]. PMID 16835446.
- H2O + fecosteryl oleate -> fecosterol + H+ + oleate in the lipid particle. fecosteryl ester hydrolase (18:1), lipid particle (EC 3.1.1.13), encoded by YEH1 [YLL012W]. PMID 16835446.
- H2O + lanosteryl palmitoleate -> H+ + palmitoleate + lanosterol in the lipid particle. lanosteryl ester hydrolase (16:1), lipid particle (EC 3.1.1.13), encoded by YEH1 [YLL012W]. PMID 16835446.
- H2O + lanosteryl oleate -> H+ + oleate + lanosterol in the lipid particle. lanosteryl ester hydrolase (18:1), lipid particle (EC 3.1.1.13), encoded by YEH1 [YLL012W]. PMID 16835446.
- H2O + zymosteryl palmitoleate -> H+ + zymosterol + palmitoleate in the lipid particle. zymosteryl ester hydrolase (16:1), lipid particle (EC 3.1.1.13), encoded by YEH1 [YLL012W]. PMID 16835446.
- H2O + zymosteryl oleate -> H+ + zymosterol + oleate in the lipid particle. zymosteryl ester hydrolase (18:1), lipid particle (EC 3.1.1.13), encoded by YEH1 [YLL012W]. PMID 16835446.